Transport, extracellular in an organism or community that the file does not name
Subsystem of GEM_ADVE_OB3b_pMMO_RA (junwony/OB3b_GEM), a genome-scale metabolic model of an organism or community that the file does not name. It holds 4 reactions and 2 genes.
The model file names no subsystems; reactions are grouped by the subsystem or pathway that their identifiers have in BiGG, VMH, KEGG or MetaCyc, so a group may be only a fragment of its pathway.

1. Proton sodium antiport
   H+ [cytosol] + Na+ [extracellular space] <-> H+ [extracellular space] + Na+ [cytosol]
   Genes: ADVE02_v2_10353

2. GLUt2
   L-Glutamate [extracellular space] + H+ [extracellular space] <-> L-Glutamate [cytosol] + H+ [cytosol]
   Genes: ADVE02_v2_11625

3. O2 transport via diffusion
   O2 [extracellular space] <-> O2 [cytosol]

4. CO2 transporter via diffusion
   CO2 [extracellular space] <-> CO2 [cytosol]